B_producta (DriesClose/Validation-PaRMMoSaHN): (5Z)-dodecenoate biosynthesis II
Organism: an organism or community that the file does not name
56 reactions and 8 genes.

1. Dodecanoyl-[acyl-carrier protein]:malonyl-CoA C-acyltransferase(decarboxylating, oxoacyl- and enoyl-reducing), EC 1.3.1.9
   H+ + NADH + (2E)-Dodecenoyl-[acp] => NAD + Dodecanoyl-ACP  (cytosol)
   Genes: OCPOBL_12825 or OCPOBL_15085 or OCPOBL_27065

2. dodecanoyl-[acyl-carrier-protein]:malonyl-[acyl-carrier-protein] C-acyltransferase (decarboxylating), EC 2.3.1.179, 2.3.1.41
   H+ + Dodecanoyl-ACP + Malonyl-acyl-carrierprotein- => CO2 + 3-oxotetradecanoyl-acp + ACP  (cytosol)
   Genes: OCPOBL_03330 or OCPOBL_12785 or OCPOBL_15085 or OCPOBL_27065

3. (3R)-3-Hydroxytetradecanoyl-[acyl-carrier-protein]:NADP+ oxidoreductase, EC 2.3.1.86
   NADP + HMA <=> H+ + NADPH + 3-oxotetradecanoyl-acp  (cytosol)
   Genes: OCPOBL_15085 or OCPOBL_15240 or OCPOBL_21570 or OCPOBL_27065

4. (3R)-3-Hydroxybutanoyl-[acyl-carrier-protein] hydro-lyase, EC 4.2.1.59, 4.2.1.58, 4.2.1.60, 4.2.1.61
   (R)-3-Hydroxybutanoyl-[acyl-carrier protein] => H2O + But-2-enoyl-[acyl-carrier protein]  (cytosol)
   Genes: OCPOBL_03340

5. Butyryl-[acyl-carrier protein]:malonyl-CoA C-acyltransferase(decarboxylating, oxoacyl- and enoyl-reducing), EC 1.3.1.9
   H+ + NADH + But-2-enoyl-[acyl-carrier protein] => NAD + Butyryl-ACP  (cytosol)
   Genes: OCPOBL_12825 or OCPOBL_15085 or OCPOBL_27065

6. butyryl-[acyl-carrier protein]:malonyl-[acyl-carrier-protein] C-acyltransferase (decarboxylating), EC 2.3.1.179, 2.3.1.41
   H+ + Butyryl-ACP + Malonyl-acyl-carrierprotein- => CO2 + 3-Oxohexanoyl-[acp] + ACP  (cytosol)
   Genes: OCPOBL_03330 or OCPOBL_12785 or OCPOBL_15085 or OCPOBL_27065

7. (3R)-3-Hydroxyhexanoyl-[acyl-carrier-protein]:NADP+ oxidoreductase, EC 2.3.1.86
   NADP + D-3-Hydroxyhexanoyl-[acp] <=> H+ + NADPH + 3-Oxohexanoyl-[acp]  (cytosol)
   Genes: OCPOBL_15085 or OCPOBL_15240 or OCPOBL_21570 or OCPOBL_27065

8. 3-hydroxyacyl-[acyl-carrier-protein] dehydratase (n-C4:0), EC 4.2.1.59, 4.2.1.58, 4.2.1.60, 4.2.1.61
   (R)-3-Hydroxyacyl-[acyl-carrier protein] <=> H2O + But-2-enoyl-[acyl-carrier protein]  (cytosol)
   Genes: OCPOBL_03340

9. (3R)-3-Hydroxybutanoyl-[acyl-carrier-protein] hydro-lyase, EC 2.3.1.86
   D-3-Hydroxyhexanoyl-[acp] <=> H2O + (2E)-Hexenoyl-[acp]  (cytosol)
   Genes: OCPOBL_03340 or OCPOBL_15085 or OCPOBL_27065

10. Hexanoyl-[acyl-carrier protein]:malonyl-CoA C-acyltransferase(decarboxylating, oxoacyl- and enoyl-reducing), EC 1.3.1.9
   H+ + NADH + (2E)-Hexenoyl-[acp] => NAD + Hexanoyl-ACP  (cytosol)
   Genes: OCPOBL_12825 or OCPOBL_15085 or OCPOBL_27065

11. hexanoyl-[acyl-carrier protein]:malonyl-[acyl-carrier-protein] C-acyltransferase (decarboxylating), EC 2.3.1.179, 2.3.1.41
   H+ + Hexanoyl-ACP + Malonyl-acyl-carrierprotein- => CO2 + 3-oxooctanoyl-acp + ACP  (cytosol)
   Genes: OCPOBL_03330 or OCPOBL_12785 or OCPOBL_15085 or OCPOBL_27065

12. (3R)-3-Hydroxyoctanoyl-[acyl-carrier-protein]:NADP+ oxidoreductase, EC 2.3.1.86
   NADP + (R)-3-Hydroxyoctanoyl-[acyl-carrier protein] <=> H+ + NADPH + 3-oxooctanoyl-acp  (cytosol)
   Genes: OCPOBL_15085 or OCPOBL_15240 or OCPOBL_21570 or OCPOBL_27065

13. (3R)-3-Hydroxypalmitoyl-[acyl-carrier-protein] hydro-lyase, EC 2.3.1.86
   R-3-hydroxypalmitoyl-acyl-carrierprotein- <=> H2O + (2E)-Hexadecenoyl-[acp]  (cytosol)
   Genes: OCPOBL_03340 or OCPOBL_15085 or OCPOBL_27065

14. Hexadecanoyl-[acyl-carrier protein]:malonyl-CoA C-acyltransferase(decarboxylating, oxoacyl- and enoyl-reducing), EC 1.3.1.9
   H+ + NADH + (2E)-Hexadecenoyl-[acp] => NAD + hexadecanoyl-acp  (cytosol)
   Genes: OCPOBL_12825 or OCPOBL_15085 or OCPOBL_27065

15. trans hexadecenoyl-[acp] reductase, EC 1.3.1.9
   H+ + NADH + (2E)-Hexadecenoyl-[acp] => NAD + Palmitoyl-ACP  (cytosol)
   Genes: OCPOBL_12825

16. 3-oxoacyl-[acyl-carrier-protein] synthase (n-C18:0), EC 2.3.1.179, 2.3.1.41
   H+ + Malonyl-acyl-carrierprotein- + Palmitoyl-ACP => CO2 + ACP + 3-Oxooctadecanoyl-[acyl-carrier protein]  (cytosol)
   Genes: OCPOBL_03330

17. 3-oxoacyl-[acyl-carrier-protein] reductase (n-C18:0), EC 1.1.1.100
   H+ + NADPH + 3-Oxooctadecanoyl-[acyl-carrier protein] <=> NADP + R-3-Hydroxyoctadecanoyl-acyl-carrierprotein-  (cytosol)
   Genes: OCPOBL_15240 or OCPOBL_21570

18. 3-hydroxyacyl-[acyl-carrier-protein] dehydratase (n-C18:0), EC 4.2.1.59, 4.2.1.58, 4.2.1.60, 4.2.1.61
   R-3-Hydroxyoctadecanoyl-acyl-carrierprotein- => H2O + trans-octadec-2-enoyl-[acyl-carrier protein]  (cytosol)
   Genes: OCPOBL_03340

19. (3R)-3-Hydroxybutanoyl-[acyl-carrier-protein] hydro-lyase, EC 2.3.1.86
   (R)-3-Hydroxyoctanoyl-[acyl-carrier protein] => H2O + (2E)-Octenoyl-[acp]  (cytosol)
   Genes: OCPOBL_03340 or OCPOBL_15085 or OCPOBL_27065

20. Octanoyl-[acyl-carrier protein]:malonyl-CoA C-acyltransferase(decarboxylating, oxoacyl- and enoyl-reducing), EC 1.3.1.9
   H+ + NADH + (2E)-Octenoyl-[acp] => NAD + Octanoyl-ACP  (cytosol)
   Genes: OCPOBL_12825 or OCPOBL_15085 or OCPOBL_27065

21. Octanoyl-[acyl-carrier protein]:malonyl-[acyl-carrier-protein] C-acyltransferase (decarboxylating), EC 2.3.1.179, 2.3.1.41
   H+ + Octanoyl-ACP + Malonyl-acyl-carrierprotein- => CO2 + 3-oxodecanoyl-acp + ACP  (cytosol)
   Genes: OCPOBL_03330 or OCPOBL_12785 or OCPOBL_15085 or OCPOBL_27065

22. (3R)-3-Hydroxydecanoyl-[acyl-carrier-protein]:NADP+ oxidoreductase, EC 2.3.1.86
   H+ + NADPH + 3-oxodecanoyl-acp => NADP + (R)-3-Hydroxydecanoyl-[acyl-carrier protein]  (cytosol)
   Genes: OCPOBL_15085 or OCPOBL_15240 or OCPOBL_21570 or OCPOBL_27065

23. (3R)-3-Hydroxybutanoyl-[acyl-carrier-protein] hydro-lyase, EC 2.3.1.86
   (R)-3-Hydroxydecanoyl-[acyl-carrier protein] <=> H2O + (2E)-Decenoyl-[acp]  (cytosol)
   Genes: OCPOBL_03340 or OCPOBL_15085 or OCPOBL_27065

24. Decanoyl-[acyl-carrier protein]:malonyl-CoA C-acyltransferase(decarboxylating, oxoacyl- and enoyl-reducing), EC 1.3.1.9
   H+ + NADH + (2E)-Decenoyl-[acp] => NAD + Decanoyl-ACP  (cytosol)
   Genes: OCPOBL_12825 or OCPOBL_15085 or OCPOBL_27065

25. Decanoyl-[acyl-carrier protein]:malonyl-[acyl-carrier-protein] C-acyltransferase (decarboxylating), EC 2.3.1.179, 2.3.1.41
   H+ + Decanoyl-ACP + Malonyl-acyl-carrierprotein- => CO2 + 3-oxododecanoyl-acp + ACP  (cytosol)
   Genes: OCPOBL_03330 or OCPOBL_12785 or OCPOBL_15085 or OCPOBL_27065

26. (3R)-3-Hydroxydodecanoyl-[acyl-carrier-protein]:NADP+ oxidoreductase, EC 2.3.1.86
   NADP + D-3-Hydroxydodecanoyl-[acp] <=> H+ + NADPH + 3-oxododecanoyl-acp  (cytosol)
   Genes: OCPOBL_15085 or OCPOBL_15240 or OCPOBL_21570 or OCPOBL_27065

27. (3R)-3-Hydroxypalmitoyl-[acyl-carrier-protein] hydro-lyase, EC 2.3.1.86
   HMA <=> H2O + (2E)-Tetradecenoyl-[acp]  (cytosol)
   Genes: OCPOBL_03340 or OCPOBL_15085 or OCPOBL_27065

28. Tetradecanoyl-[acyl-carrier protein]:malonyl-CoA C-acyltransferase(decarboxylating, oxoacyl- and enoyl-reducing), EC 1.3.1.9
   H+ + NADH + (2E)-Tetradecenoyl-[acp] => NAD + Myristoyl-ACP  (cytosol)
   Genes: OCPOBL_12825 or OCPOBL_15085 or OCPOBL_27065

29. Tetradecanoyl-[acyl-carrier protein]:malonyl-[acyl-carrier-protein] C-acyltransferase (decarboxylating), EC 2.3.1.179, 2.3.1.41
   H+ + Myristoyl-ACP + Malonyl-acyl-carrierprotein- => CO2 + 3-oxohexadecanoyl-acp + ACP  (cytosol)
   Genes: OCPOBL_03330 or OCPOBL_12785 or OCPOBL_15085 or OCPOBL_27065

30. (3R)-3-Hydroxypalmitoyl-[acyl-carrier-protein]:NADP+ oxidoreductase, EC 2.3.1.86
   NADP + R-3-hydroxypalmitoyl-acyl-carrierprotein- <=> H+ + NADPH + 3-oxohexadecanoyl-acp  (cytosol)
   Genes: OCPOBL_15085 or OCPOBL_15240 or OCPOBL_21570 or OCPOBL_27065

31. (3R)-3-Hydroxybutanoyl-[acyl-carrier protein]:NADP+ oxidoreductase, EC 2.3.1.86
   NADP + (R)-3-Hydroxybutanoyl-[acyl-carrier protein] <=> H+ + NADPH + Acetoacetyl-ACP  (cytosol)
   Genes: OCPOBL_15085 or OCPOBL_15240 or OCPOBL_21570 or OCPOBL_27065

32. Acyl-[acyl-carrier-protein]:malonyl-[acyl-carrier-protein] C-acyltransferase (decarboxylating), EC 2.3.1.179, 2.3.1.41
   H+ + Malonyl-acyl-carrierprotein- + Acetyl-ACP => CO2 + Acetoacetyl-ACP + ACP  (cytosol)
   Genes: OCPOBL_03330 or OCPOBL_12785 or OCPOBL_15085 or OCPOBL_27065

33. acyl-[acyl-carrier-protein]:NAD+ oxidoreductase, EC 1.3.1.9
   H+ + NADH + trans-2,3-Dehydroacyl-[acyl-carrier protein] => NAD + Acyl-[acyl-carrier protein]  (cytosol)
   Genes: OCPOBL_12825

34. (3R)-3-Hydroxypalmitoyl-[acyl-carrier protein] hydro-lyase, EC 4.2.1.59, 4.2.1.58, 4.2.1.60, 4.2.1.61
   R-3-hydroxypalmitoyl-acyl-carrierprotein- <=> H2O + 2-Hexadecenoyl-[acyl-carrier protein]  (cytosol)
   Genes: OCPOBL_03340

35. rxn07579, EC 1.3.1.9
   H+ + NADH + (2E)-Octadecenoyl-[acp] => NAD + Stearoyl-[acyl-carrier protein]  (cytosol)
   Genes: OCPOBL_12825

36. 3-oxoacyl-[acyl-carrier-protein] synthase (n-C12:1), EC 2.3.1.179, 2.3.1.41
   H+ + Malonyl-acyl-carrierprotein- + cis-dec-3-enoyl-[acyl-carrier protein] => CO2 + ACP + 3-oxo-cis-dodec-5-enoyl-[acyl-carrier protein]  (cytosol)
   Genes: OCPOBL_03330

37. 3-oxoacyl-[acyl-carrier-protein] reductase (n-C12:1), EC 1.1.1.100
   H+ + NADPH + 3-oxo-cis-dodec-5-enoyl-[acyl-carrier protein] <=> NADP + (R)-3-hydroxy-cis-dodec-5-enoyl-[acyl-carrier protein]  (cytosol)
   Genes: OCPOBL_15240 or OCPOBL_21570

38. 3-hydroxyacyl-[acyl-carrier-protein] dehydratase (n-C12:1), EC 4.2.1.59, 4.2.1.58, 4.2.1.60, 4.2.1.61
   (R)-3-hydroxy-cis-dodec-5-enoyl-[acyl-carrier protein] => H2O + trans-3-cis-5-dodecenoyl-[acyl-carrier protein]  (cytosol)
   Genes: OCPOBL_03340

39. enoyl-[acyl-carrier-protein] reductase (NADH) (n-C12:1), EC 1.3.1.9
   H+ + NADH + trans-3-cis-5-dodecenoyl-[acyl-carrier protein] <=> NAD + cis-dodec-5-enoyl-[acyl-carrier protein]  (cytosol)
   Genes: OCPOBL_12825

40. 3-oxoacyl-[acyl-carrier-protein] synthase (n-C14:1), EC 2.3.1.179, 2.3.1.41
   H+ + Malonyl-acyl-carrierprotein- + cis-dodec-5-enoyl-[acyl-carrier protein] => CO2 + ACP + 3-oxo-cis-myristol-7-eoyl-[acyl-carrier protein]  (cytosol)
   Genes: OCPOBL_03330

41. 3-oxoacyl-[acyl-carrier-protein] reductase (n-C14:1), EC 1.1.1.100
   H+ + NADPH + 3-oxo-cis-myristol-7-eoyl-[acyl-carrier protein] <=> NADP + (R)-3-hydroxy-cis-myristol-7-eoyl-[acyl-carrier protein]  (cytosol)
   Genes: OCPOBL_15240 or OCPOBL_21570

42. 3-hydroxyacyl-[acyl-carrier-protein] dehydratase (n-C14:1), EC 4.2.1.59, 4.2.1.58, 4.2.1.60, 4.2.1.61
   (R)-3-hydroxy-cis-myristol-7-eoyl-[acyl-carrier protein] => H2O + trans-3-cis-7-myristoleoyl-[acyl-carrier protein]  (cytosol)
   Genes: OCPOBL_03340

43. enoyl-[acyl-carrier-protein] reductase (NADH) (n-C14:1), EC 1.3.1.9
   H+ + NADH + trans-3-cis-7-myristoleoyl-[acyl-carrier protein] <=> NAD + Tetradecenoyl-ACP  (cytosol)
   Genes: OCPOBL_12825

44. 3-oxoacyl-[acyl-carrier-protein] synthase (n-C16:1), EC 2.3.1.179, 2.3.1.41
   H+ + Malonyl-acyl-carrierprotein- + Tetradecenoyl-ACP => CO2 + ACP + 3-oxo-cis-palm-9-eoyl-[acyl-carrier protein]  (cytosol)
   Genes: OCPOBL_03330

45. 3-oxoacyl-[acyl-carrier-protein] reductase (n-C16:1), EC 1.1.1.100
   H+ + NADPH + 3-oxo-cis-palm-9-eoyl-[acyl-carrier protein] <=> NADP + (R)-3-hydroxy-cis-palm-9-eoyl-[acyl-carrier protein]  (cytosol)
   Genes: OCPOBL_15240 or OCPOBL_21570

46. 3-hydroxyacyl-[acyl-carrier-protein] dehydratase (n-C16:1), EC 4.2.1.59, 4.2.1.58, 4.2.1.60, 4.2.1.61
   (R)-3-hydroxy-cis-palm-9-eoyl-[acyl-carrier protein] => H2O + trans-3-cis-9-palmitoleoyl-[acyl-carrier protein]  (cytosol)
   Genes: OCPOBL_03340

47. enoyl-[acyl-carrier-protein] reductase (NADH) (n-C16:1), EC 1.3.1.9
   H+ + NADH + trans-3-cis-9-palmitoleoyl-[acyl-carrier protein] <=> NAD + Hexadecenoyl-ACP  (cytosol)
   Genes: OCPOBL_12825

48. 3-oxoacyl-[acyl-carrier-protein] synthase (n-C18:1), EC 2.3.1.179, 2.3.1.41
   H+ + Malonyl-acyl-carrierprotein- + Hexadecenoyl-ACP => CO2 + ACP + 3-oxo-cis-vacc-11-enoyl-[acyl-carrier protein]  (cytosol)
   Genes: OCPOBL_03330

49. 3-oxoacyl-[acyl-carrier-protein] reductase (n-C18:1), EC 1.1.1.100
   H+ + NADPH + 3-oxo-cis-vacc-11-enoyl-[acyl-carrier protein] <=> NADP + (R)-3-hydroxy-cis-vacc-11-enoyl-[acyl-carrier protein]  (cytosol)
   Genes: OCPOBL_15240 or OCPOBL_21570

50. 3-hydroxyacyl-[acyl-carrier-protein] dehydratase (n-C18:1), EC 4.2.1.59, 4.2.1.58, 4.2.1.60, 4.2.1.61
   (R)-3-hydroxy-cis-vacc-11-enoyl-[acyl-carrier protein] => H2O + trans-3-cis-11-vacceoyl-[acyl-carrier protein]  (cytosol)
   Genes: OCPOBL_03340

51. enoyl-[acyl-carrier-protein] reductase (NADH) (n-C18:1), EC 1.3.1.9
   H+ + NADH + trans-3-cis-11-vacceoyl-[acyl-carrier protein] <=> NAD + Octadecenoyl-ACP  (cytosol)
   Genes: OCPOBL_12825

52. b-ketoacyl synthetase (Iso-C14:0), EC 2.3.1.179, 2.3.1.41
   12 H+ + 8 NADPH + 4 Malonyl-acyl-carrierprotein- + Iso-C6:0 ACP => 4 H2O + 4 CO2 + 8 NADP + 4 ACP + Iso-C14:0 ACP  (cytosol)
   Genes: OCPOBL_03330

53. b-ketoacyl synthetase (Iso-C15:0), EC 2.3.1.179, 2.3.1.41
   12 H+ + 8 NADPH + 4 Malonyl-acyl-carrierprotein- + Iso-C7:0 ACP => 4 H2O + 4 CO2 + 8 NADP + 4 ACP + iso-C15:0 ACP  (cytosol)
   Genes: OCPOBL_03330

54. b-ketoacyl synthetase (C15:0), EC 2.3.1.179, 2.3.1.41
   15 H+ + 10 NADPH + 5 Malonyl-acyl-carrierprotein- + Fatty Acid (n-C5:0 ACP) => 5 H2O + 5 CO2 + 10 NADP + 5 ACP + pentadecanoyl-ACP (n-C15:0ACP)  (cytosol)
   Genes: OCPOBL_03330

55. b-ketoacyl synthetase (Iso-C16:0), EC 2.3.1.179, 2.3.1.41
   15 H+ + 10 NADPH + 5 Malonyl-acyl-carrierprotein- + Iso-C6:0 ACP => 5 H2O + 5 CO2 + 10 NADP + 5 ACP + Iso-C16:0 ACP  (cytosol)
   Genes: OCPOBL_03330

56. b-ketoacyl synthetase (C17:0), EC 2.3.1.179, 2.3.1.41
   18 H+ + 12 NADPH + 6 Malonyl-acyl-carrierprotein- + Fatty Acid (n-C5:0 ACP) => 6 H2O + 6 CO2 + 12 NADP + 6 ACP + heptadecanoyl-ACP (n-C17:0ACP)  (cytosol)
   Genes: OCPOBL_03330

Genes: OCPOBL_12825, OCPOBL_15085, OCPOBL_27065, OCPOBL_03340, OCPOBL_15240, OCPOBL_21570, OCPOBL_03330, OCPOBL_12785